One subsystem of AGORA2 Helicobacter pylori Hp P 28b, a genome-scale metabolic model of Helicobacter pylori Hp P 28b, version 2.01: 19 reactions and 16 genes.
Reactions are grouped by the subsystem they have in other AGORA2 strains.

- D-Arabinose <-> D-ribulose in the cytoplasm. arabinose isomerase (EC 5.3.1.3), no gene assigned.
- ATP + D-ribulose <-> ADP + H+ + D-ribulose 5-phosphate(2-) in the cytoplasm. D-ribulokinase (reversible) (EC 2.7.1.16, 2.7.1.47), encoded by AYS38_RS00490 or WP_000733545.1. KEGG R01526; MetaNetX MNXR103432.
- D-ribulose 5-phosphate(2-) <-> D-xylulose 5-phosphate(2-) in the cytoplasm. Ribulose 5-Phosphate 3-Epimerase (EC 5.1.3.1), encoded by AYS38_RS06585 or WP_000861490.1. KEGG R01529; MetaNetX MNXR104083.
- H+ + Thiamine diphosphate + D-xylulose 5-phosphate(2-) <-> alpha,beta-Dihydroxyethyl-ThDP + Glyceraldehyde 3-phosphate in the cytoplasm. D-xylulose-5-phosphate:thiamin diphosphate glycolaldehydetransferase, encoded by WP_001909854.1.
- Glyceraldehyde 3-phosphate + Sedoheptulose 7-phosphate <-> D-Erythrose 4-phosphate + D-Fructose 6-phosphate in the cytoplasm. Transaldolase (EC 2.2.1.2), encoded by 992114.3.1440_41.peg. KEGG R01827; MetaNetX MNXR104715.
- Sedoheptulose 1,7-bisphosphate <-> Dihydroxyacetone phosphate + D-Erythrose 4-phosphate in the cytoplasm. Sedoheptulose 1,7-bisphosphate D-glyceraldehyde-3-phosphate-lyase (EC 4.1.2.13), encoded by AYS38_RS00825. MetaNetX MNXR2186.
- D-Erythrose 4-phosphate + D-xylulose 5-phosphate(2-) <-> D-Fructose 6-phosphate + Glyceraldehyde 3-phosphate in the cytoplasm. Transketolase (EC 2.2.1.1), encoded by 992114.3.355_42.peg. KEGG R01830; MetaNetX MNXR104869.
- alpha-D-Ribose 5-phosphate + D-xylulose 5-phosphate(2-) <-> Glyceraldehyde 3-phosphate + Sedoheptulose 7-phosphate in the cytoplasm. Transketolase (EC 2.2.1.1), encoded by 992114.3.355_42.peg. MetaNetX MNXR104868.
- alpha-D-Ribose 5-phosphate <-> D-ribulose 5-phosphate(2-) in the cytoplasm. Ribose-5-Phosphate Isomerase (EC 5.3.1.6), encoded by 992114.3.529_40.peg. MetaNetX MNXR104084.
- beta-D-glucose 6-phosphate + NADP+ <-> 6-phospho-D-glucono-1,5-lactone + H+ + NADPH in the cytoplasm. beta-D-Glucose-6-phosphateNADP+ 1-oxoreductase (EC 1.1.1.49), encoded by 992114.3.688_46.peg. MetaNetX MNXR2456.
- D-Glucose 6-phosphate + NADP+ <-> 6-phospho-D-glucono-1,5-lactone + H+ + NADPH in the cytoplasm. Glucose 6-Phosphate Dehydrogenase (EC 1.1.1.363, 1.1.1.49), encoded by 992114.3.688_46.peg. Rhea 15844; KEGG R00835; MetaNetX MNXR99907.
- 6-phospho-D-glucono-1,5-lactone + H2O -> 6-Phospho-D-gluconate + H+ in the cytoplasm. 6-Phosphogluconolactonase (EC 3.1.1.31), encoded by 992114.3.687_31.peg. Rhea 12559; KEGG R02035; MetaNetX MNXR102539.
- 6-Phospho-D-gluconate -> 2-Dehydro-3-deoxy-D-gluconate 6-phosphate + H2O in the cytoplasm. 6-phosphogluconate dehydratase (EC 4.2.1.12), encoded by 992114.3.689_2.peg. MetaNetX MNXR1874.
- 2-Dehydro-3-deoxy-D-gluconate 6-phosphate -> Glyceraldehyde 3-phosphate + Pyruvate in the cytoplasm. 2-dehydro-3-deoxy-phosphogluconate aldolase (EC 4.1.2.14), no gene assigned.
- D-glucose [periplasm] + H2O [periplasm] + Ubiquinone-8 [cytoplasm] -> D-gluconate [periplasm] + H+ [periplasm] + Ubiquinol-8 [cytoplasm]. Glucose dehydrogenase (ubiquinone-8 as acceptor), periplasmatic, no gene assigned.
- ATP + D-gluconate -> 6-Phospho-D-gluconate + ADP + H+ in the cytoplasm. gluconokinase (EC 2.7.1.12), no gene assigned. Rhea 19436; KEGG R01737; MetaNetX MNXR100390.
- alpha-D-Ribose 1-phosphate <-> alpha-D-Ribose 5-phosphate in the cytoplasm. Phosphopentomutase (EC 5.4.2.-, 5.4.2.2, 5.4.2.7), encoded by WP_001172154.1 or AYS38_RS05600. MetaNetX MNXR103115.
- ATP + alpha-D-Ribose 5-phosphate <-> AMP + H+ + 5-Phospho-alpha-D-ribose 1-diphosphate in the cytoplasm. Phosphoribosylpyrophosphate Synthetase (EC 2.7.6.1), encoded by WP_001895255.1 or AYS38_RS03805. MetaNetX MNXR103215.
- 2-Deoxy-D-ribose 1-phosphate <-> 2-deoxy-D-ribose 5-phosphate(2-) in the cytoplasm. 2-Deoxy-D-Ribose 1-Phosphate 1, 5-Phosphomutase Ec:5.4.2.7, encoded by AYS38_RS05600 or WP_001172154.1. MetaNetX MNXR4396.

Subsystem: Pentose phosphate pathway